One subsystem of AGORA2 Helicobacter pylori HP250AFiii, a genome-scale metabolic model of Helicobacter pylori HP250AFiii, version 2.01: 9 reactions and 9 genes.
Reactions are grouped by the subsystem they have in other AGORA2 strains.

reaction | equation | compartment | EC | gene rule | PMID
L-alanine dehydrogenase | L-alanine + Water + Nicotinamide adenine dinucleotide -> proton + Nicotinamide adenine dinucleotide - reduced + Ammonium + Pyruvate | cytoplasm | 1.4.1.1 | 1159067.3.489.peg | -
Alanine Racemase | L-alanine <-> D-alanine | cytoplasm | 5.1.1.1 | 1159067.3.64.peg | -
D-alanine--D-alanine ligase (EC 6.3.2.4) | 2 D-alanine + ATP -> ADP + D-Alanyl-D-alanine + proton + hydrogenphosphate | cytoplasm | 6.3.2.4 | - | -
D-Amino acid dehydrogenase | D-alanine + Flavin adenine dinucleotide oxidized + Water -> Flavin adenine dinucleotide reduced + Ammonium + Pyruvate | cytoplasm | 1.4.99.1 | HMPREF1439_RS06925 | -
Argininosuccinate Lyase | N(omega)-(L-Arginino)succinate <-> L-arginine + Fumarate | cytoplasm | 4.3.2.1 | 1159067.3.141_25.peg | -
L Aspartate ammonia ligase ADP forming, irreversible | L-aspartate + ATP + Ammonium -> ADP + L-asparagine + proton + hydrogenphosphate | cytoplasm | - | WP_001949875.1 | -
L-Asparagine Amidohydrolase / Cyanoamino Acid Metabolism / Nitrogen Metabolism Ec:3.5.1.1 Ec:3.5.1.38 | L-asparagine + Water -> L-aspartate + Ammonium | cytoplasm | 3.5.1.38 | 1159067.3.1478_15.peg | -
L-aspartase | L-aspartate -> Fumarate + Ammonium | cytoplasm | 4.3.1.1 | HMPREF1439_RS05350 or WP_001217501.1 | -
Aspartate Transaminase | 2-Oxoglutarate + L-aspartate <-> L-glutamate + Oxaloacetate | cytoplasm | 2.6.1.1 | 1159067.3.235.peg | -

Subsystem: Alanine and aspartate metabolism